Model Exported from COBRA Toolbox (emilpaulitz/PCM): exchange
Organism: an organism or community that the file does not name
21 reactions.

- <-> alpha-Ketoglutarate, 2-Oxoglutarate [cytosol] + 5 constraint for import of oxaloacetate wrt carbon balance [chloroplast]. C00026[c]_EX, no gene assigned.
- <-> Pyruvate [cytosol] + 3 constraint for import of oxaloacetate wrt carbon balance [chloroplast]. C00022[c]_EX, no gene assigned.
Boundary reactions, cytosol, both ways: Adenosine 5-triphosphate; Adenosine 5-diphosphate; Orthophosphate; Glucose; Oxaloacetate; Phosphoenolpyruvate; Dihydroxyacetone phosphate; Glyceraldehyde 3-phosphate; Malate; Glycolate; 3-Phosphoglycerate; D-Ribulose 5-phosphate; Maltose; D-Xylulose 5-phosphate; D-glycerate; D-Erythrose 4-phosphate; gamma-L-Glutamyl-L-cysteine; 5,6,7,8-Tetrahydrofolate; Ammonia.